Amino sugar and nucleotide sugar metabolism in Lactobacillus equicursoris DSM 19284 = JCM 14600 = CIP 110162
Subsystem of Lactobacillus equicursoris DSM 19284 = JCM 14600 = CIP 110162 (Tjmoutinho/Lactobacillus), a genome-scale metabolic model of Lactobacillus equicursoris DSM 19284 = JCM 14600 = CIP 110162. It holds 14 reactions and 17 genes.
The model file names no subsystems; reactions are grouped by the subsystem or pathway that their identifiers have in BiGG, VMH, KEGG or MetaCyc, so a group may be only a fragment of its pathway.

1. CDP-3,6-dideoxy-D-glucose 2-epimerase (rxn02975_c), EC 5.1.3.10
   CDPparatose <-> CDPtyvelose  (cytosol)
   Genes: 1293597_._3_._peg_._2105

2. N-Acetyl-D-glucosamine-6-phosphate amidohydrolase (rxn01484_c), EC 3.5.1.25
   H2O + N-Acetyl-D-glucosamine 6-phosphate <-> Acetate + D-Glucosamine phosphate  (cytosol)
   Genes: 1293597_._3_._peg_._1321

3. D-glucosamine-6-phosphate aminohydrolase (ketol isomerizing) (rxn00552_c), EC 3.5.99.6
   H2O + D-Glucosamine phosphate -> NH3 + D-fructose-6-phosphate  (cytosol)
   Genes: 1293597_._3_._peg_._962

4. D-Glucosamine 1-phosphate 1,6-phosphomutase (rxn01485_c), EC 5.4.2.10
   D-Glucosamine1-phosphate <-> D-Glucosamine phosphate  (cytosol)
   Genes: 1293597_._3_._peg_._94

5. UTP:alpha-D-xylose-1-phosphate uridylyltransferase (rxn01074_c), EC 2.7.7.11
   UTP + alpha-D-Xylose 1-phosphate <-> PPi + H+ + UDP-xylose  (cytosol)
   Genes: 1293597_._3_._peg_._716

6. UDP-N-acetylmuramate:NADP+ oxidoreductase (rxn02285_c), EC 1.1.1.158, 1.3.1.98
   NADP + UDP-MurNAc <-> NADPH + H+ + UDP-N-acetylglucosamine enolpyruvate  (cytosol)
   Genes: 1293597_._3_._peg_._108

7. Phosphoenolpyruvate:UDP-N-acetyl-D-glucosamine 1-carboxyvinyl-transferase (rxn00461_c), EC 2.5.1.7
   UDP-N-acetylglucosamine + Phosphoenolpyruvate <-> Phosphate + UDP-N-acetylglucosamine enolpyruvate  (cytosol)
   Genes: 1293597_._3_._peg_._1240 or 1293597_._3_._peg_._1241

8. Acetyl-CoA:D-glucosamine-1-phosphate N-acetyltransferase (rxn03638_c), EC 2.3.1.157
   Acetyl-CoA + D-Glucosamine1-phosphate -> CoA + H+ + N-Acetyl-D-glucosamine1-phosphate  (cytosol)
   Genes: 1293597_._3_._peg_._2970 and 1293597_._3_._peg_._2970

9. UTP:N-acetyl-alpha-D-glucosamine-1-phosphate uridylyltransferase (rxn00293_c), EC 2.7.7.23
   UTP + N-Acetyl-D-glucosamine1-phosphate <-> PPi + UDP-N-acetylglucosamine  (cytosol)
   Genes: (1293597_._3_._peg_._2970 and 1293597_._3_._peg_._2970) or (1293597_._3_._peg_._1766 or 1293597_._3_._peg_._1767)

10. UDP-N-acetyl-D-glucosamine 2-epimerase (rxn00292_c), EC 3.2.1.183, 5.1.3.14
   H2O + UDP-N-acetylglucosamine -> UDP + N-Acetyl-D-mannosamine  (cytosol)
   Genes: 1293597_._3_._peg_._2105

11. ATP:N-acyl-D-mannosamine 6-phosphotransferase (rxn01951_c), EC 2.7.1.60
   ATP + N-Acetyl-D-mannosamine <-> ADP + H+ + N-Acetylmannosamine 6-phosphate  (cytosol)
   Genes: 1293597_._3_._peg_._2631

12. UDP-N-acetyl-D-glucosamine 4-epimerase (rxn00295_c), EC 5.1.3.2, 5.1.3.7
   UDP-N-acetylglucosamine <-> UDP-N-acetyl-D-galactosamine  (cytosol)
   Genes: 1293597_._3_._peg_._2255

13. UDP-N-acetyl-D-glucosamine 2-epimerase (rxn00297_c), EC 5.1.3.14
   UDP-N-acetylglucosamine <-> UDP-N-acetyl-D-mannosamine  (cytosol)
   Genes: 1293597_._3_._peg_._2105

14. ATP:D-galacturonate 1-phosphotransferase (rxn01455_c), EC 2.7.1.44
   ATP + D-Galacturonate <-> ADP + H+ + D-Galacturonate 1-phosphate  (cytosol)
   Genes: 1293597_._3_._peg_._2671 or 1293597_._3_._peg_._2672 or 1293597_._3_._peg_._2673 or 1293597_._3_._peg_._2674

Genes: 1293597_._3_._peg_._2105, 1293597_._3_._peg_._2255, 1293597_._3_._peg_._1321, 1293597_._3_._peg_._716, 1293597_._3_._peg_._2631, 1293597_._3_._peg_._962, 1293597_._3_._peg_._108, 1293597_._3_._peg_._1240, 1293597_._3_._peg_._1241, 1293597_._3_._peg_._2970, 1293597_._3_._peg_._2671, 1293597_._3_._peg_._2672, 1293597_._3_._peg_._2673, 1293597_._3_._peg_._2674, 1293597_._3_._peg_._94, 1293597_._3_._peg_._1766, 1293597_._3_._peg_._1767